De Novo Triacylglycerol Biosynthesis TG(i-22:0/16:0/16:0) (SMP0041729, PW042633)

Organism: Homo sapiens
Category: Metabolite Pathway / Metabolic

Description
A triglyceride (TG, triacylglycerol, TAG, or triacylglyceride) is an ester derived from glycerol and three fatty acids. Triglycerides are the main constituents of body fat in humans and other animals, as well as vegetable fat. They are also present in the blood to enable the bidirectional transference of adipose fat and blood glucose from the liver, and are a major component of human skin oils. (Wikipedia) De novo biosynthesis of triglycerides is also known as the phosphatidic acid pathway, and it is mainly associated with the liver and adipose tissue. All membrane-localized enzymes are coloured dark green in the image. First, dihydroxyacetone phosphate (or glycerone phosphate) from glycolysis is used by the cytosolic enzyme glycerol-3-phosphate dehydrogenase [NAD(+)] to synthesize sn-glycerol 3-phosphate. Second, the mitochondrial outer membrane enzyme glycerol-3-phosphate acyltransferase esterifies an acyl-group to the sn-1 position of sn-glycerol 3-phosphate to form 1-acyl-sn-glycerol 3-phosphate (lysophosphatidic acid or LPA). The next three steps are localized to the endoplasmic reticulum membrane. The enzyme 1-acyl-sn-glycerol-3-phosphate acyltransferase converts LPA into phosphatidic acid (1,2-diacyl-sn-glycerol 3-phosphate) by esterifying an acyl-group to the sn-2 position of the glycerol backbone. Next, magnesium-dependent phosphatidate phosphatase catalyzes the conversion of phosphatidic acid into diacylglycerol. Last, the enzyme diacylglycerol O-acyltransferase synthesizes triacylglycerol from diacylglycerol and a fatty acyl-CoA.

Proteins
Glycerol-3-phosphate acyltransferase 1, mitochondrial (GPAM, Q9HCL2); Glycerol-3-phosphate dehydrogenase [NAD(+)], cytoplasmic (GPD1, P21695); 1-acyl-sn-glycerol-3-phosphate acyltransferase alpha (AGPAT1, Q99943); Diacylglycerol O-acyltransferase 1 (DGAT1, O75907); Phosphatidate phosphatase LPIN1 (LPIN1, Q14693)

Metabolites
Coenzyme A; DG(i-22:0/16:0/0:0); Dihydroxyacetone phosphate; Glycerol 3-phosphate; Hydrogen Ion; Isodocosanoyl-CoA; LPA(i-22:0/0:0); NAD; NADH; PA(i-22:0/16:0); Palmityl-CoA; Phosphate; TG(i-22:0/16:0/16:0); Water

Reactions
1. NADH + Dihydroxyacetone phosphate + Hydrogen Ion => NAD + Glycerol 3-phosphate; catalysed by Glycerol-3-phosphate dehydrogenase [NAD(+)], cytoplasmic (GPD1)
2. Isodocosanoyl-CoA + Glycerol 3-phosphate => Coenzyme A + LPA(i-22:0/0:0); catalysed by Glycerol-3-phosphate acyltransferase 1, mitochondrial (GPAM)
3. LPA(i-22:0/0:0) + Palmityl-CoA => Coenzyme A + PA(i-22:0/16:0); catalysed by 1-acyl-sn-glycerol-3-phosphate acyltransferase alpha (AGPAT1)
4. Water + PA(i-22:0/16:0) => DG(i-22:0/16:0/0:0) + Phosphate; catalysed by Phosphatidate phosphatase LPIN1 (LPIN1)
5. DG(i-22:0/16:0/0:0) + Palmityl-CoA => Coenzyme A + TG(i-22:0/16:0/16:0); catalysed by Diacylglycerol O-acyltransferase 1 (DGAT1)

Linked pathways
Glycolysis via Dihydroxyacetone phosphate

References
PMID 18238778, PMID 21873652, PMID 16214399, PMID 8944226, PMID 24549054, PMID 7772607, PMID 14702039, PMID 17974005